One subsystem of AGORA2 Staphylococcus aureus M1556, a genome-scale metabolic model of Staphylococcus aureus M1556, version 2.01: 3 reactions and 4 genes.

1. prephenate dehydrogenase, EC 1.3.1.12
   NAD+ + Prephenate -> 3-(4-hydroxyphenyl)pyruvate + CO2 + NADH  (cytosol)
   Genes: 1158503.3.1233_15.peg

2. Tyrosine Transaminase, EC 2.6.1.1, 2.6.1.5, 2.6.1.57, 2.6.1.9
   2-Oxoglutarate + L-tyrosine <-> 3-(4-hydroxyphenyl)pyruvate + L-glutamate  (cytosol)
   Genes: 1158503.3.1875_21.peg or 1158503.3.642_17.peg

3. PrephenateNADP+ oxidoreductase(decarboxylating), EC 1.3.1.13
   NADP+ + Prephenate -> 3-(4-hydroxyphenyl)pyruvate + CO2 + NADPH  (cytosol)
   Genes: UEM_RS10260

Subsystem: Tyrosine metabolism